One subsystem of 380_genome (pavan-kumar-s/community_modelling), a genome-scale metabolic model of an organism or community that the file does not name: 28 reactions and 5 genes.

1. (S)-Malate:oxygen oxidoreductase, EC 1.1.5.4, 1.1.3.3
   O2 + L-Malate -> H2O2 + Oxaloacetate  (cytosol)

2. acetyl-CoA:oxaloacetate C-acetyltransferase (thioester-hydrolysing), EC 2.3.3.16, 2.3.3.1, 4.1.3.7
   H2O + Acetyl-CoA + Oxaloacetate -> H+ + CoA + Citrate  (cytosol)
   Genes: NODE_4_212010_213377 or NODE_6_214241_216010

3. citrate hydroxymutase, EC 4.2.1.3, 4.2.1.4
   Citrate <-> Isocitrate  (cytosol)
   Genes: NODE_2_123020_120867

4. Isocitrate:NADP+ oxidoreductase (decarboxylating), EC 1.1.1.42
   NADP + Isocitrate -> CO2 + 2-Oxoglutarate + NADPH  (cytosol)
   Genes: NODE_4_191650_192843

5. Isocitrate:NADP+ oxidoreductase (decarboxylating), EC 1.1.1.42
   NADP + Isocitrate <-> H+ + NADPH + Oxalosuccinate  (cytosol)
   Genes: NODE_4_191650_192843

6. oxalosuccinate carboxy-lyase (2-oxoglutarate-forming), EC 1.1.1.42
   H+ + Oxalosuccinate -> CO2 + 2-Oxoglutarate  (cytosol)
   Genes: NODE_4_191650_192843

7. Isocitrate:NADP+ oxidoreductase, EC 1.1.1.42
   NADP + D-threo-Isocitric acid <-> H+ + NADPH + Oxalosuccinate  (cytosol)
   Genes: NODE_4_191650_192843

8. Isocitrate:NADP+ oxidoreductase, EC 1.1.1.42
   NADP + D-erythro-Isocitric acid <-> H+ + NADPH + Oxalosuccinate  (cytosol)
   Genes: NODE_4_191650_192843

9. isocitrate hydro-lyase (cis-aconitate-forming), EC 4.2.1.3, 4.2.1.4
   Isocitrate <-> H2O + cis-Aconitate  (cytosol)
   Genes: NODE_2_123020_120867

10. citrate hydro-lyase (cis-aconitate-forming), EC 4.2.1.3, 4.2.1.4
   Citrate <-> H2O + cis-Aconitate  (cytosol)
   Genes: NODE_2_123020_120867

11. isocitrate hydro-lyase (cis-aconitate-forming), EC 4.2.1.3, 4.2.1.4
   D-threo-Isocitric acid <-> H2O + cis-Aconitate  (cytosol)
   Genes: NODE_2_123020_120867

12. isocitrate hydro-lyase (cis-aconitate-forming), EC 4.2.1.3, 4.2.1.4
   D-erythro-Isocitric acid <-> H2O + cis-Aconitate  (cytosol)
   Genes: NODE_2_123020_120867

13. citrate hydroxymutase, EC 4.2.1.3, 4.2.1.4
   Citrate <-> D-threo-Isocitric acid  (cytosol)
   Genes: NODE_2_123020_120867

14. Isocitrate:NADP+ oxidoreductase (decarboxylating), EC 1.1.1.42
   NADP + D-threo-Isocitric acid -> CO2 + 2-Oxoglutarate + NADPH  (cytosol)
   Genes: NODE_4_191650_192843

15. citrate hydroxymutase, EC 4.2.1.3, 4.2.1.4
   Citrate <-> D-erythro-Isocitric acid  (cytosol)
   Genes: NODE_2_123020_120867

16. Isocitrate:NADP+ oxidoreductase (decarboxylating), EC 1.1.1.42
   NADP + D-erythro-Isocitric acid -> CO2 + 2-Oxoglutarate + NADPH  (cytosol)
   Genes: NODE_4_191650_192843

17. (S)-malate hydro-lyase (fumarate-forming), EC 4.2.1.2
   L-Malate <-> H2O + Fumarate  (cytosol)
   Genes: NODE_6_184768_186015

18. fumarate reductase, EC 1.3.5.1
   Fumarate + Menaquinol 8 -> Succinate + Menaquinone 8  (cytosol)

19. Succinate:CoA ligase (ADP-forming), EC 6.2.1.5
   ATP + CoA + Succinate <-> Phosphate + ADP + Succinyl-CoA  (cytosol)

20. fumarate reductase complex (i.e. FRD, involved in anaerobic respiration, repressed in aerobic respiration), EC 1.3.5.1
   Succinate + Ubiquinone-8 -> Fumarate + Ubiquinol-8  (cytosol)

21. fumarate reductase, EC 1.3.5.1
   Fumarate + 2-Demethylmenaquinol 8 -> Succinate + 2-Demethylmenaquinone 8  (cytosol)

22. Succinic dehydrogenase, EC 1.3.5.1
   Succinate + Ubiquinone-6 -> Fumarate + Ubiquinol-6  (cytosol)

23. succinate dehydrogenase (menaquinol 7:0 proton), EC 1.3.5.1
   Fumarate [cytosol] + mql7 [extracellular space] <-> Succinate [cytosol] + Menaquinone 7 [extracellular space]

24. succinate dehydrogenase (methylmenaquinol 7: 0proton), EC 1.3.5.1
   Fumarate [cytosol] + methymenaquinol 7 [extracellular space] -> Succinate [cytosol] + methylmenaquinone 7 [extracellular space]

25. Malate dehydrogenase (menaquinone 8 as acceptor), EC 1.1.5.4, 1.1.3.3
   L-Malate + Menaquinone 8 -> Oxaloacetate + Menaquinol 8  (cytosol)

26. Itaconate:CoA ligase (ADP-forming), EC 6.2.1.5
   H+ + ATP + CoA + Itaconate <-> Phosphate + ADP + Itaconyl-CoA  (cytosol)

27. FAD-dependent malate dehydrogenase, EC 1.1.5.4, 1.1.3.3
   L-Malate + Ubiquinone-8 -> Oxaloacetate + Ubiquinol-8  (cytosol)

28. MDH4, EC 1.1.5.4, 1.1.3.3
   L-Malate + Menaquinone6 -> Oxaloacetate + Menaquinol6  (cytosol)

Subsystem: TCA cycle I (prokaryotic)